One subsystem of model (O2U/Lepto-Gluc-Metab), a genome-scale metabolic model of an organism or community that the file does not name: 5 reactions and 5 genes.
The model file names no subsystems; reactions are grouped by the subsystem or pathway that their identifiers have in BiGG, VMH, KEGG or MetaCyc, so a group may be only a fragment of its pathway.
The model names genes by KEGG entries, such as lil:LA_0833. These are probably homologs, not this organism's own genes.

1. ATP:pantothenate 4'-phosphotransferase, EC 2.7.1.33
   PAN + ATP → 4-phosphopantothenate + ADP + H+  (cytosol)
   Genes: lil:LA_0833

2. (R)-4'-Phosphopantothenate:L-Cysteine Ligase, EC 6.3.2.5
   4-phosphopantothenate + CTP + L-Cysteine → PPi + CMP + 2 H+ + (R)-4'-Phosphopantothenoyl-L-cysteine  (cytosol)
   Genes: lic:LIC_13141

3. N-[(R)-4'-Phosphopantothenoyl]-L-cysteine carboxy-lyase, EC 4.1.1.36
   (R)-4'-Phosphopantothenoyl-L-cysteine + H+ → Phosphopantetheine + CO2  (cytosol)
   Genes: lic:LIC_13142

4. Dephospho-CoA nucleotidohydrolase, EC 3.6.1.9
   AMP + 2 H+ + Phosphopantetheine → H2O + Dephospho-CoA  (cytosol)
   Genes: pdag:4362423_01603

5. Dephospho-Coa Kinase, EC 2.7.1.24
   Dephospho-CoA + ATP → ADP + CoA + H+  (cytosol)
   Genes: lil:LA_3863

Subsystem: Pantothenate and CoA biosynthesis